AGORA2 Acinetobacter radioresistens NIPH 2130: Cholesterol metabolism
Organism: Acinetobacter radioresistens NIPH 2130
3 reactions and 2 genes.

1. Dimethylallyltranstransferase, EC 2.5.1.1
   Dimethylallyl diphosphate + Isopentenyl diphosphate => Geranyl diphosphate + Diphosphate  (cytosol)
   Genes: unknown genes and g.31202.CDS.1437 and unknown gene

2. Geranyltranstransferase, EC 2.5.1.10
   Geranyl diphosphate + Isopentenyl diphosphate => Farnesyl diphosphate + Diphosphate  (cytosol)
   Genes: unknown genes and g.31202.CDS.1437 and unknown gene

3. (S)-2,3-epoxysqualene synthase, EC 5.4.99.7
   lanosterol => (S)-2,3-epoxysqualene  (cytosol)
   Genes: g.31202.CDS.2262

Genes: g.31202.CDS.1437, g.31202.CDS.2262